One subsystem of Volvox_carteri_SEED_model (dengxiao01/model_contorl), a genome-scale metabolic model of Volvox carteri: 25 reactions and 10 genes.
The model file names no subsystems; reactions are grouped by the subsystem or pathway that their identifiers have in BiGG, VMH, KEGG or MetaCyc, so a group may be only a fragment of its pathway.

reaction | equation | compartment | EC | gene rule | PMID
ATP:L-glutamate 5-phosphotransferase | ATP + L-Glutamate <-> ADP + L-Glutamyl 5-phosphate | cytosol_0 | 2.7.2.11 | Vocar20007603m | -
L glutamate 5 semialdehyde NADP plus 5 oxidoreductase phosphorylating | NADP + Phosphate + L-Glutamate5-semialdehyde <-> NADPH + H+ + L-Glutamyl 5-phosphate | cytosol_0 | 1.2.1.41 | Vocar20007603m | -
L-Arginine amidinohydrolase | H2O + L-Arginine -> Ornithine + Urea | stroma_0 | 3.5.3.1 | unknown gene | -
Carbamoyl-phosphate:L-ornithine carbamoyltransferase | Ornithine + Carbamoylphosphate <-> Phosphate + H+ + Citrulline | stroma_0 | 2.1.3.3 | Vocar20000914m | -
N2-Acetyl-L-ornithine:L-glutamate N-acetyltransferase | L-Glutamate + N-Acetylornithine <-> Ornithine + N-Acetyl-L-glutamate | stroma_0 | 2.3.1.35 | Vocar20001200m | -
ATP:N-acetyl-L-glutamate 5-phosphotransferase | ATP + N-Acetyl-L-glutamate <-> ADP + n-acetylglutamyl-phosphate | stroma_0 | 2.7.2.8 | Vocar20006377m | -
N acetyl L glutamate 5 semialdehyde NADP plus 5 oxidoreductase phosphrylating d0 | NADP + Phosphate + 2-Acetamido-5-oxopentanoate <-> NADPH + H+ + n-acetylglutamyl-phosphate | stroma_0 | 1.2.1.38 | Vocar20007652m | -
L-Arginine amidinohydrolase | H2O + L-Arginine -> Ornithine + Urea | mitochondria_0 | 3.5.3.1 | unknown gene | -
Ornithine oxo glutarate aminotransferase m0 | 2-Oxoglutarate + Ornithine <-> L-Glutamate + L-Glutamate5-semialdehyde | mitochondria_0 | 2.6.1.13 | Vocar20014601m | -
L-glutamate 5-semialdehyde dehydratase (spontaneous) | L-Glutamate5-semialdehyde -> H2O + H+ + 1-Pyrroline-5-carboxylate | mitochondria_0 | - | unknown gene | -
N2-Acetyl-L-ornithine amidohydrolase | H2O + N-Acetylornithine <-> Acetate + Ornithine | cytosol_0 | 3.5.1.14, 3.5.1.16 | Vocar20005355m | -
L-Proline:NAD+ 5-oxidoreductase | NAD + L-Proline <-> NADH + 2 H+ + 1-Pyrroline-5-carboxylate | cytosol_0 | 1.5.1.2 | Vocar20000589m | -
L-Proline:NADP+ 5-oxidoreductase | NADP + L-Proline <-> NADPH + 2 H+ + 1-Pyrroline-5-carboxylate | cytosol_0 | 1.5.1.2 | Vocar20000589m | -
L-Proline:NAD+ 5-oxidoreductase | NAD + L-Proline <-> NADH + 2 H+ + 1-Pyrroline-5-carboxylate | stroma_0 | 1.5.1.2 | Vocar20000589m | -
L-Proline:NADP+ 5-oxidoreductase | NADP + L-Proline <-> NADPH + 2 H+ + 1-Pyrroline-5-carboxylate | stroma_0 | 1.5.1.2 | Vocar20000589m | -
N2-Acetyl-L-ornithine:2-oxoglutarate aminotransferase | 2-Oxoglutarate + N-Acetylornithine <-> L-Glutamate + 2-Acetamido-5-oxopentanoate | stroma_0 | 2.6.1.11 | Vocar20002451m | -
ATP:L-glutamate 5-phosphotransferase | ATP + L-Glutamate <-> ADP + L-Glutamyl 5-phosphate | stroma_0 | 2.7.2.11 | Vocar20007603m | -
L glutamate 5 semialdehyde NADP plus 5 oxidoreductase phosphorylating d0 | NADP + Phosphate + L-Glutamate5-semialdehyde <-> NADPH + H+ + L-Glutamyl 5-phosphate | stroma_0 | 1.2.1.41 | Vocar20007603m | -
Acetyl-CoA:L-glutamate N-acetyltransferase | Acetyl-CoA + L-Glutamate -> CoA + H+ + N-Acetyl-L-glutamate | stroma_0 | 2.3.1.1 | Vocar20009513m or Vocar20001200m | -
L-glutamate 5-semialdehyde dehydratase (spontaneous) | L-Glutamate5-semialdehyde -> H2O + H+ + 1-Pyrroline-5-carboxylate | cytosol_0 | - | unknown gene | -
L-glutamate 5-semialdehyde dehydratase (spontaneous) | L-Glutamate5-semialdehyde -> H2O + H+ + 1-Pyrroline-5-carboxylate | stroma_0 | - | unknown gene | -
L-glutamate 5-semialdehyde dehydratase (spontaneous) | L-Glutamate5-semialdehyde -> H2O + H+ + 1-Pyrroline-5-carboxylate | vacuole_0 | - | unknown gene | -
L-glutamate 5-semialdehyde dehydratase (spontaneous) | L-Glutamate5-semialdehyde -> H2O + H+ + 1-Pyrroline-5-carboxylate | peroxisome_0 | - | unknown gene | -
L-Arginine,NADPH:oxygen oxidoreductase (nitric-oxide-forming) | 3 NADPH + 4 O2 + 2 L-Arginine + H+ -> 4 H2O + 3 NADP + 2 Citrulline + 2 NO | stroma_0 | 1.14.13.39 | unknown gene | -
L-Arginine,NADPH:oxygen oxidoreductase (nitric-oxide-forming) | 3 NADPH + 4 O2 + 2 L-Arginine + H+ -> 4 H2O + 3 NADP + 2 Citrulline + 2 NO | mitochondria_0 | 1.14.13.39 | unknown gene | -

Genes: Vocar20007603m, Vocar20009513m, Vocar20001200m, Vocar20005355m, Vocar20000589m, Vocar20000914m, Vocar20002451m, Vocar20006377m, Vocar20007652m, Vocar20014601m

Subsystem: Arginine and proline metabolism